Glycine, serine, alanine, and threonine metabolism in Streptococcus agalactiae GB00867
Subsystem of AGORA2 Streptococcus agalactiae GB00867, a genome-scale metabolic model of Streptococcus agalactiae GB00867, version 2.01. It holds 17 reactions and 18 genes.

reaction | equation | compartment | EC | gene rule | PMID
O3-Acetyl-L-serine acetate-lyase (adding 3,4-dihydroxypyridin-1-yl) | 3,4-Dihydroxypyridine + O-Acetyl-L-serine <-> 3-(3,4-Dihydroxypyridin-1-yl)-L-alanine + Acetate + 2 H+ | cytosol | - | WP_000262522.1 or SAG0342_RS119335 | -
aspartate kinase, irreversible | L-aspartate + ATP -> 4-Phospho-L-aspartate + ADP | cytosol | - | 1154933.3.619.peg | -
aspartate-semialdehyde dehydrogenase | L-Aspartate 4-semialdehyde + NADP+ + phosphate <-> 4-Phospho-L-aspartate + H+ + NADPH | cytosol | 1.2.1.11 | 1154933.3.1586_2.peg | -
choline dehydrogenase | Choline + NAD+ -> betaine aldehyde + H+ + NADH | cytosol | 1.1.1.-, 1.1.1.1 | SAG0342_RS115995 or QOR44_RS07990 or SAG0342_RS115990 | -
glycine cleavage complex | S-Aminomethyldihydrolipoylprotein + 5,6,7,8-Tetrahydrofolate -> Dihydrolipolprotein + 5,10-Methylenetetrahydrofolate + Ammonium | cytosol | 2.1.2.10 | WP_000686116.1 or SAG0342_RS115860 | -
Glycine Hydroxymethyltransferase, Reversible | L-serine + 5,6,7,8-Tetrahydrofolate <-> Glycine + H2O + 5,10-Methylenetetrahydrofolate | cytosol | 2.1.2.1 | 1154933.3.1606.peg | -
Threonine Aldolase | L-threonine <-> Acetaldehyde + Glycine | cytosol | 4.1.2.5 | 1154933.3.344.peg | -
glycerate dehydrogenase | H+ + 3-hydroxypyruvate + NADH <-> D-glycerate + NAD+ | cytosol | 1.1.1.29 | SAG0342_RS118985 or SAG0342_RS118985 or SAG0342_RS118985 | -
Glycerate dehydrogenase (NADP) | H+ + 3-hydroxypyruvate + NADPH <-> D-glycerate + NADP+ | cytosol | 1.1.1.79, 1.1.1.81 | SAG0342_RS118985 or SAG0342_RS118985 | -
homoserine dehydrogenase (NADH) | L-homoserine + NAD+ <-> L-Aspartate 4-semialdehyde + H+ + NADH | cytosol | 1.1.1.3 | 1154933.3.1651.peg | -
homoserine dehydrogenase (NADPH) | L-homoserine + NADP+ <-> L-Aspartate 4-semialdehyde + H+ + NADPH | cytosol | 1.1.1.3 | 1154933.3.1651.peg | -
homoserine kinase | ATP + L-homoserine -> ADP + H+ + O-phosphonato-L-homoserine(2-) | cytosol | 2.7.1.39 | 1154933.3.1650_6.peg | -
Threonine Synthase | H2O + O-phosphonato-L-homoserine(2-) -> phosphate + L-threonine | cytosol | 4.2.3.1 | 1154933.3.920.peg | -
L-Threonine Deaminase | L-threonine -> 2-Oxobutanoate + Ammonium | cytosol | 4.3.1.19 | - | -
3-Phospho-D-glycerateNAD+ 2-oxidoreductase | 3-Phospho-D-glycerate + NAD+ <-> 3-phosphonatooxypyruvate(3-) + H+ + NADH | cytosol | 1.1.1.95 | 1154933.3.528.peg | -
Phosphoserine Transaminase | 3-phosphonatooxypyruvate(3-) + L-glutamate -> 2-Oxoglutarate + O-Phospho-L-serine | cytosol | 2.6.1.52 | 1154933.3.526_2.peg | -
Phosphoserine Phosphatase (L-Serine) | H2O + O-Phospho-L-serine -> phosphate + L-serine | cytosol | 3.1.3.3 | 1154933.3.1165_4.peg | -